Organism: Bos taurus
Category: Metabolic

## Reactions
1. NADH + Dihydroxyacetone phosphate + Hydrogen Ion => NAD + Glycerol 3-phosphate; catalysed by Glycerol-3-phosphate dehydrogenase [NAD(+)], cytoplasmic (GPD1)
2. Eicosanoyl-CoA + Glycerol 3-phosphate => Coenzyme A + LPA(20:0/0:0); catalysed by Dihydroxyacetone phosphate acyltransferase (GNPAT)
3. Transport: LPA(20:0/0:0) [Mitochondrial Outer Membrane] => LPA(20:0/0:0) [Endoplasmic Reticulum Membrane]
4. LPA(20:0/0:0) + Pentadecanoyl-CoA => Coenzyme A + PA(20:0/15:0); catalysed by 1-acyl-sn-glycerol-3-phosphate acyltransferase alpha (AGPAT1)
5. Water + PA(20:0/15:0) => DG(20:0/15:0/0:0) + Phosphate; catalysed by Lipin 1 (LPIN1)
6. Anteisopentadecanoyl-CoA + DG(20:0/15:0/0:0) => Coenzyme A + TG(20:0/15:0/a-15:0); catalysed by Diacylglycerol O-acyltransferase 1 (DGAT1)

## Linked pathways
Glycolysis via Dihydroxyacetone phosphate

## Proteins
Glycerol-3-phosphate dehydrogenase [NAD(+)], cytoplasmic (GPD1, Q5EA88); Dihydroxyacetone phosphate acyltransferase (GNPAT, A4IF87); Lipin 1 (LPIN1, E1BPE8); Diacylglycerol O-acyltransferase 1 (DGAT1, Q8MK44); 1-acyl-sn-glycerol-3-phosphate acyltransferase alpha (AGPAT1, Q95JH2)

## Metabolites
Anteisopentadecanoyl-CoA; Coenzyme A; DG(20:0/15:0/0:0); Dihydroxyacetone phosphate; Eicosanoyl-CoA; Glycerol 3-phosphate; Hydrogen Ion; LPA(20:0/0:0); NAD; NADH; PA(20:0/15:0); Pentadecanoyl-CoA; Phosphate; TG(20:0/15:0/a-15:0); Water

## Summary
A triglyceride (TG, triacylglycerol, TAG, or triacylglyceride) is an ester derived from glycerol and three fatty acids. Triglycerides are the main constituents of body fat in humans and other animals, as well as vegetable fat. They are also present in the blood to enable the bidirectional transference of adipose fat and blood glucose from the liver, and are a major component of human skin oils (Wikipedia). De novo biosynthesis of triglycerides is also known as the phosphatidic acid pathway, and it is mainly associated with the liver and adipose tissue. All membrane-localized enzymes are coloured dark green in the image. First, dihydroxyacetone phosphate (or glycerone phosphate) from glycolysis is used by the cytosolic enzyme glycerol-3-phosphate dehydrogenase [NAD(+)] to synthesize sn-glycerol 3-phosphate. Second, the mitochondrial outer membrane enzyme glycerol-3-phosphate acyltransferase esterifies an acyl-group to the sn-1 position of sn-glycerol 3-phosphate to form 1-acyl-sn-glycerol 3-phosphate (lysophosphatidic acid or LPA). The next three steps are localized to the endoplasmic reticulum membrane. The enzyme 1-acyl-sn-glycerol-3-phosphate acyltransferase converts LPA into phosphatidic acid (1,2-diacyl-sn-glycerol 3-phosphate) by esterifying an acyl-group to the sn-2 position of the glycerol backbone. Next, magnesium-dependent phosphatidate phosphatase catalyzes the conversion of phosphatidic acid into diacylglycerol. Last, the enzyme diacylglycerol O-acyltransferase synthesizes triacylglycerol from diacylglycerol and a fatty acyl-CoA.

Pathway: De Novo Triacylglycerol Biosynthesis TG(20:0/15:0/a-15:0) (SMP0109137, PW110180)